One subsystem of NT5005 (franciscozorrilla/melanie_screen_GEMs), a genome-scale metabolic model of an organism or community that the file does not name: 4 reactions and 4 genes.
The model file names no subsystems; reactions are grouped by the subsystem or pathway that their identifiers have in BiGG, VMH, KEGG or MetaCyc, so a group may be only a fragment of its pathway.

1. Malic enzyme (NAD), EC 1.1.1.39
   L-Malate + NAD+ => CO2 + NADH + Pyruvate  (cytosol)
   Genes: NZ_CP022413_2_1300

2. Malic enzyme (NADP), EC 1.1.1.40
   L-Malate + NADP+ => CO2 + NADPH + Pyruvate  (cytosol)
   Genes: NZ_CP022413_2_1300 or NZ_CP022413_2_358

3. Inorganic diphosphatase, EC 3.6.1.1
   H2O + Diphosphate => H+ + 2 Phosphate  (cytosol)
   Genes: NZ_CP022413_2_111

4. Phosphoenolpyruvate carboxykinase, EC 4.1.1.49
   ATP + Oxaloacetate => ADP + CO2 + Phosphoenolpyruvate  (cytosol)
   Genes: NZ_CP022413_2_1201

Subsystem: Anaplerotic Reactions